A KEGG organism pathway
Organism: Streptococcus thermophilus LMD-9 (Prokaryotes > Bacteria > Bacilli > Streptococcus)
Genes are placed on KEGG's reference pathway by orthology. The organism may not use every step.

[Reaction sequence 1]
Step 1: L-Serine => O-Acetyl-L-serine. L-Serine + Acetyl-CoA <=> O-Acetyl-L-serine + CoA (R00586, EC 2.3.1.30). Catalysed by serine O-acetyltransferase: STER_0887, STER_0116.
Step 2: O-Acetyl-L-serine + Hydrogen sulfide => L-Cysteine. O-Acetyl-L-serine + Hydrogen sulfide <=> L-Cysteine + Acetate (R00897, EC 2.5.1.47). Catalysed by cysteine synthase: STER_0404, STER_0885.

[Further reactions]
- 3'-Phosphoadenylyl sulfate => Adenylyl sulfate. 3'-Phosphoadenylyl sulfate + H2O <=> Adenylyl sulfate + Orthophosphate (R00508, EC 3.1.3.7). Catalysed by bifunctional oligoribonuclease and PAP phosphatase NrnA: STER_0789.
- O-Succinyl-L-homoserine + Hydrogen sulfide => Succinate + L-Homocysteine. O-Succinyl-L-homoserine + Hydrogen sulfide <=> L-Homocysteine + Succinate (R01288, EC 2.5.1.48). Catalysed by cystathionine gamma-synthase: STER_0390.
- L-Homoserine => O-Succinyl-L-homoserine. Succinyl-CoA + L-Homoserine <=> CoA + O-Succinyl-L-homoserine (R01777, EC 2.3.1.46). Catalysed by homoserine O-succinyltransferase/O-acetyltransferase: STER_1189.

The pathway described above: Sulfur metabolism - Streptococcus thermophilus LMD-9
KEGG pathway ste00920
Class: Metabolism > Energy metabolism

[Modules complete in this genome]
- Cysteine biosynthesis, serine => cysteine (M00021)
